# De Novo Triacylglycerol Biosynthesis TG(22:0/i-13:0/i-24:0) (SMP0106303, PW107344)

Organism: Rattus norvegicus
Category: Metabolic

## Description
A triglyceride (TG, triacylglycerol, TAG, or triacylglyceride) is an ester derived from glycerol and three fatty acids. Triglycerides are the main constituents of body fat in humans and other animals, as well as vegetable fat. They are also present in the blood to enable the bidirectional transference of adipose fat and blood glucose from the liver, and are a major component of human skin oils (Wikipedia). De novo biosynthesis of triglycerides is also known as the phosphatidic acid pathway, and it is mainly associated with the liver and adipose tissue. All membrane-localized enzymes are coloured dark green in the image. First, dihydroxyacetone phosphate (or glycerone phosphate) from glycolysis is used by the cytosolic enzyme glycerol-3-phosphate dehydrogenase [NAD(+)] to synthesize sn-glycerol 3-phosphate. Second, the mitochondrial outer membrane enzyme glycerol-3-phosphate acyltransferase esterifies an acyl-group to the sn-1 position of sn-glycerol 3-phosphate to form 1-acyl-sn-glycerol 3-phosphate (lysophosphatidic acid or LPA). The next three steps are localized to the endoplasmic reticulum membrane. The enzyme 1-acyl-sn-glycerol-3-phosphate acyltransferase converts LPA into phosphatidic acid (1,2-diacyl-sn-glycerol 3-phosphate) by esterifying an acyl-group to the sn-2 position of the glycerol backbone. Next, magnesium-dependent phosphatidate phosphatase catalyzes the conversion of phosphatidic acid into diacylglycerol. Last, the enzyme diacylglycerol O-acyltransferase synthesizes triacylglycerol from diacylglycerol and a fatty acyl-CoA.

## Proteins
Glycerol-3-phosphate dehydrogenase [NAD(+)] (Gpd1l, D3ZAP9); Glycerol-3-phosphate acyltransferase 2, mitochondrial (Gpat2, D3ZI76); 1-acylglycerol-3-phosphate O-acyltransferase 1; Lipin 2; Diacylglycerol O-acyltransferase 1 (Dgat1, Q9ERM3)

## Metabolites
Coenzyme A; DG(22:0/i-13:0/0:0); Dihydroxyacetone phosphate; Docosanoyl-CoA; Glycerol 3-phosphate; Hydrogen Ion; Isotetracosanoyl-CoA; Isotridecanoyl-CoA; LPA(22:0/0:0); NAD; NADH; PA(22:0/i-13:0); Phosphate; TG(22:0/i-13:0/i-24:0); Water

## Reactions and transport
1. NADH + Dihydroxyacetone phosphate + Hydrogen Ion => NAD + Glycerol 3-phosphate; enzyme: Glycerol-3-phosphate dehydrogenase [NAD(+)], cytoplasmic (Gpd1l)
2. Docosanoyl-CoA + Glycerol 3-phosphate => Coenzyme A + LPA(22:0/0:0); enzyme: Glycerol-3-phosphate acyltransferase 2, mitochondrial (Gpat2)
3. Transport: LPA(22:0/0:0) [Mitochondrial Outer Membrane] => LPA(22:0/0:0) [Endoplasmic Reticulum Membrane]
4. Isotridecanoyl-CoA + LPA(22:0/0:0) => Coenzyme A + PA(22:0/i-13:0); enzyme: 1-acylglycerol-3-phosphate O-acyltransferase 1
5. Water + PA(22:0/i-13:0) => DG(22:0/i-13:0/0:0) + Phosphate; enzyme: Lipin 2
6. Isotetracosanoyl-CoA + DG(22:0/i-13:0/0:0) => Coenzyme A + TG(22:0/i-13:0/i-24:0); enzyme: Diacylglycerol O-acyltransferase (Dgat1)

## Linked pathways
Glycolysis via Dihydroxyacetone phosphate